Cardiolipin Biosynthesis CL(18:1(8Z)/16:0/18:1(8Z)/18:2(9Z,12Z)) (SMP0213793)

Organism: Homo sapiens
Category: Metabolite Pathway / Metabolic

Description
Cardiolipin (CL) is an important component of the inner mitochondrial membrane where it constitutes about 20% of the total lipid composition. It is essential for the optimal function of numerous enzymes that are involved in mitochondrial energy metabolism (Wikipedia). Cardiolipin biosynthesis occurs mainly in the mitochondria, but there also exists an alternative synthesis route for CDP-diacylglycerol that takes place in the endoplasmic reticulum. This second route may supplement this pathway. All membrane-localized enzymes are coloured dark green in the image. First, dihydroxyacetone phosphate (or glycerone phosphate) from glycolysis is used by the cytosolic enzyme glycerol-3-phosphate dehydrogenase [NAD(+)] to synthesize sn-glycerol 3-phosphate. Second, the mitochondrial outer membrane enzyme glycerol-3-phosphate acyltransferase esterifies an acyl-group to the sn-1 position of sn-glycerol 3-phosphate to form 1-acyl-sn-glycerol 3-phosphate (lysophosphatidic acid or LPA). Third, the enzyme 1-acyl-sn-glycerol-3-phosphate acyltransferase converts LPA into phosphatidic acid (PA or 1,2-diacyl-sn-glycerol 3-phosphate) by esterifying an acyl-group to the sn-2 position of the glycerol backbone. PA is then transferred to the inner mitochondrial membrane to continue cardiolipin synthesis. Fourth, magnesium-dependent phosphatidate cytidylyltransferase catalyzes the conversion of PA into CDP-diacylglycerol. Fifth, CDP-diacylglycerol--glycerol-3-phosphate 3-phosphatidyltransferase synthesizes phosphatidylglycerophosphate (PGP). Sixth, phosphatidylglycerophosphatase and protein-tyrosine phosphatase dephosphorylates PGP to form phosphatidylglycerol (PG). Last, cardiolipin synthase catalyzes the synthesis of cardiolipin by transferring a phosphatidyl group from a second CDP-diacylglycerol to PG. It requires a divalent metal cation cofactor.

Reactions among these elements
1. Dihydroxyacetone phosphate + NADH => Glycerol 3-phosphate + NAD; catalyst: Glycerol-3-phosphate dehydrogenase [NAD(+)], cytoplasmic (GPD1)

Proteins
Glycerol-3-phosphate dehydrogenase [NAD(+)], cytoplasmic (GPD1, P21695); 1-Acyl-sn-glycerol-3-phosphate acyltransferase epsilon (AGPAT5, Q9NUQ2); Phosphatidate cytidylyltransferase 2 (CDS2, O95674); CDP-diacylglycerol--glycerol-3-phosphate 3-phosphatidyltransferase, mitochondrial (PGS1, Q32NB8); Phosphatidylglycerophosphatase and protein-tyrosine phosphatase 1 (PTPMT1, Q8WUK0); Cardiolipin synthase (CRLS1, Q9UJA2); Glycerol-3-phosphate acyltransferase

Genes in the diagram
GPAM

Metabolites
Coenzyme A; Cytidine monophosphate; Cytidine triphosphate; Dihydroxyacetone phosphate; Glycerol 3-phosphate; Hydrogen Ion; NAD; NADH; PG(16:0/16:0); Phosphate; Pyrophosphate; Water

References
PMID 16678169, PMID 21173190, PMID 22409430, PMID 18238778, PMID 16460752, PMID 24549054, PMID 7772607, PMID 14702039, PMID 17974005